1549812.0 (lanl/friendlyNets): Pentose and glucuronate interconversions
Organism: Massilia sp. BSC265
7 reactions and 11 genes.
The model file names no subsystems; reactions are grouped by the subsystem or pathway that their identifiers have in BiGG, VMH, KEGG or MetaCyc, so a group may be only a fragment of its pathway.

reaction | equation | compartment | EC | gene rule | PMID
rxn01041_c0: D-xylose:NAD+ 1-oxidoreductase | NAD + Xylose <-> D-Xylonolactone + NADH + H+ | cytosol | 1.1.1.121, 1.1.1.175 | KFI07475.1 | -
rxn01751_c0: D-Xylonolactone lactonohydrolase | H2O + D-Xylonolactone -> H+ + D-Xylonate | cytosol | 3.1.1.68 | KFI07497.1 or KFI07476.1 | -
rxn01753_c0: D-Xylonate hydro-lyase | D-Xylonate -> 2-Dehydro-3-deoxy-D-xylonate + H2O | cytosol | 4.2.1.82 | KFI07477.1 | -
rxn00213_c0: UTP:alpha-D-glucose-1-phosphate uridylyltransferase | UTP + Glucose-1-phosphate -> PPi + UDP-glucose | cytosol | 2.7.7.9 | KFI08241.1 | -
rxn00211_c0: UDP-glucose:NAD+ 6-oxidoreductase | UDP-glucose + H2O + 2 NAD <-> UDPglucuronate + 2 NADH + 3 H+ | cytosol | 1.1.1.22 | KFI05146.1 | -
rxn00196_c0: 2,5-dioxopentanoate:NADP+ 5-oxidoreductase | H2O + NADP + 2,5-Dioxopentanoate -> NADPH + 2-Oxoglutarate + 2 H+ | cytosol | 1.2.1.26, 1.2.1.3 | KFI07500.1 or KFI05996.1 or KFI07450.1 or KFI07481.1 | -
rxn01394_c0: L-lyxose aldose-ketose-isomerase | L-Lyxulose <-> L-Lyxose | cytosol | 5.3.1.- | KFI05808.1 | -

Genes: KFI05146.1, KFI07475.1, KFI08241.1, KFI07477.1, KFI07500.1, KFI05996.1, KFI07450.1, KFI07481.1, KFI07497.1, KFI07476.1, KFI05808.1